Pathway: Metabolic pathways - Candidatus Accumulibacter cognatus (part 4 of 4)
KEGG pathway acog01100
Organism: Candidatus Accumulibacter cognatus (Prokaryotes > Bacteria > Betaproteobacteria > Accumulibacter)
Projected from a reference pathway through KEGG orthologs, so not all of it need apply to this organism.
Only part of this genome's gene assignments is listed here.

## Further reactions
CoA <=> Acyl-carrier protein. CoA + Apo-[acyl-carrier protein] <=> Adenosine 3',5'-bisphosphate + Acyl-carrier protein (R01625, EC 2.7.8.7). Catalysed by holo-[acyl-carrier protein] synthase: acpS (HWD57_07115).
Propanoyl-CoA <=> Propanoyl phosphate. Propanoyl-CoA + Orthophosphate <=> Propanoyl phosphate + CoA (R00921, EC 2.3.1.8). Catalysed by phosphate acetyltransferase: HWD57_22465.
L-Glutamate <=> L-Glutamine. L-Glutamine + H2O <=> L-Glutamate + Ammonia (R00256, EC 6.3.5.5). Catalysed by carbamoyl-phosphate synthase large subunit: carB; carbamoyl-phosphate synthase small subunit: carA.
L-Glutamate <=> D-Glutamate (R00260, EC 5.1.1.3). Catalysed by glutamate racemase: murI (HWD57_02735).
2-Oxoglutarate <=> L-Glutamate. 2 L-Glutamate + NADP+ <=> L-Glutamine + 2-Oxoglutarate + NADPH + H+ (R00114, EC 1.4.1.13). Catalysed by glutamate synthase (NADPH) small chain: HWD57_10450.
Glyoxylate <=> Glycolate. Glycolate + Acceptor <=> Glyoxylate + Reduced acceptor (R00476, EC 1.1.99.14). Catalysed by glycolate dehydrogenase FAD-linked subunit: HWD57_01005; glycolate dehydrogenase FAD-binding subunit: glcE; glycolate dehydrogenase iron-sulfur subunit: glcF.
Acetate <=> Acetyl adenylate. ATP + Acetate <=> Diphosphate + Acetyl adenylate (R00316, EC 6.2.1.1). Catalysed by acetyl-CoA synthetase: acs, HWD57_19600.
Acetyl adenylate <=> Acetyl-CoA. Acetyl adenylate + CoA <=> AMP + Acetyl-CoA (R00236, EC 6.2.1.1). Catalysed by acetyl-CoA synthetase: acs, HWD57_19600.
Pyruvate <=> Acetyl-CoA. Pyruvate + CoA + NAD+ <=> Acetyl-CoA + CO2 + NADH + H+ (R00209, EC 1.2.1.104). Catalysed by pyruvate dehydrogenase E1 component: aceE (HWD57_16990); pyruvate dehydrogenase E2 component (dihydrolipoyllysine-residue acetyltransferase): aceF (HWD57_16995).
Pyruvate <=> (R)-Lactate. (R)-Lactate + Acceptor <=> Pyruvate + Reduced acceptor (R00297, EC 1.1.99.6). Catalysed by D-lactate dehydrogenase: HWD57_06050.
Oxaloacetate <=> L-Aspartate. L-Aspartate + H2O + Oxygen <=> Oxaloacetate + Ammonia + Hydrogen peroxide (R00357, EC 1.4.3.16). Catalysed by L-aspartate oxidase: nadB.
2-Oxoglutarate <=> Succinyl-CoA. 2-Oxoglutarate + CoA + NAD+ <=> Succinyl-CoA + CO2 + NADH + H+ (R08549, EC 1.2.1.105). Catalysed by 2-oxoglutarate dehydrogenase E2 component (dihydrolipoamide succinyltransferase): odhB.
(3S)-Citramalyl-CoA <=> (S)-2-Methylmalate. Succinyl-CoA + (S)-2-Methylmalate <=> Succinate + (3S)-Citramalyl-CoA (R03154, EC 2.8.3.22). Catalysed by succinyl-CoA:(S)-malate CoA-transferase subunit A: HWD57_21445.
5'-S-Methyl-5'-thioinosine <=> S-Methyl-5-thio-D-ribose 1-phosphate. 5'-S-Methyl-5'-thioinosine + Orthophosphate <=> Hypoxanthine + S-Methyl-5-thio-D-ribose 1-phosphate (R09668, EC 2.4.2.44). Catalysed by 5'-methylthioinosine phosphorylase: HWD57_11155.
2-Methylpropanoyl-CoA <=> 2-Methylprop-2-enoyl-CoA. 2-Methylpropanoyl-CoA + Acceptor <=> 2-Methylprop-2-enoyl-CoA + Reduced acceptor (R02661, EC 1.3.8.1). Catalysed by butyryl-CoA dehydrogenase: HWD57_10775.
2-Methylprop-2-enoyl-CoA <=> (S)-3-Hydroxyisobutyryl-CoA. 2-Methylprop-2-enoyl-CoA + H2O <=> (S)-3-Hydroxyisobutyryl-CoA (R04224, EC 4.2.1.17). Catalysed by enoyl-CoA hydratase: HWD57_17185.
L-Phenylalanine <=> 2-Phenylacetamide. L-Phenylalanine + Oxygen <=> 2-Phenylacetamide + CO2 (R00698, EC 1.11.1.21). Catalysed by catalase-peroxidase: katG (HWD57_12120).
4-Coumaryl alcohol <=> p-Hydroxyphenyl lignin (R04007, EC 1.11.1.21). Catalysed by catalase-peroxidase: katG.
Coniferyl alcohol <=> Guaiacyl lignin (R02596, EC 1.11.1.21). Catalysed by catalase-peroxidase: katG.
Sinapyl alcohol <=> Syringyl lignin (R03919, EC 1.11.1.21). Catalysed by catalase-peroxidase: katG.
Itaconate <=> Itaconyl-CoA. ATP + Itaconate + CoA <=> ADP + Orthophosphate + Itaconyl-CoA (R02404, EC 6.2.1.5). Catalysed by succinyl-CoA synthetase alpha subunit: sucD; succinyl-CoA synthetase beta subunit: sucC.
Xanthosine 5'-phosphate <=> Xanthosine. Xanthosine 5'-phosphate + H2O <=> Xanthosine + Orthophosphate (R02719, EC 3.1.3.5). Catalysed by 5'/3'-nucleotidase: surE.
dGTP <=> dGMP. dGTP + H2O <=> dGMP + Diphosphate (R01855, EC 3.6.1.-). Catalysed by XTP/dITP diphosphohydrolase: rdgB (HWD57_22545).
Deoxyguanosine <=> dGMP. dGMP + H2O <=> Deoxyguanosine + Orthophosphate (R01968, EC 3.1.3.5). Catalysed by 5'/3'-nucleotidase: surE.
Tetrahydrofolate <=> 10-Formyltetrahydrofolate. 10-Formyltetrahydrofolate + H2O <=> Formate + Tetrahydrofolate (R00944, EC 3.5.1.10). Catalysed by formyltetrahydrofolate deformylase: purU (HWD57_12065).
Tetrahydrofolate <=> 10-Formyltetrahydrofolate. L-Methionyl-tRNA + 10-Formyltetrahydrofolate <=> Tetrahydrofolate + N-Formylmethionyl-tRNA (R03940, EC 2.1.2.9). Catalysed by methionyl-tRNA formyltransferase: HWD57_08515.
Adenosine <=> Adenine. Adenosine + Orthophosphate <=> Adenine + alpha-D-Ribose 1-phosphate (R01561, EC 2.4.2.1). Catalysed by purine-nucleoside/S-methyl-5'-thioadenosine phosphorylase / adenosine deaminase: pgeF.
dADP <=> dAMP. ATP + dAMP <=> ADP + dADP (R01547, EC 2.7.4.3). Catalysed by adenylate kinase: adk.
dAMP <=> Deoxyadenosine. dAMP + H2O <=> Deoxyadenosine + Orthophosphate (R02088, EC 3.1.3.5). Catalysed by 5'/3'-nucleotidase: surE.
Cob(I)yrinate a,c diamide <=> Adenosyl cobyrinate a,c diamide. Cob(I)yrinate a,c diamide + ATP <=> Adenosyl cobyrinate a,c diamide + Triphosphate (R05220, EC 2.5.1.17). Catalysed by cob(I)alamin adenosyltransferase: cobO.
Dimethylallyl diphosphate <=> tRNA containing 6-isopentenyladenosine. Dimethylallyl diphosphate + tRNA adenine <=> Diphosphate + tRNA containing 6-isopentenyladenosine (R01122, EC 2.5.1.75). Catalysed by tRNA dimethylallyltransferase: miaA (HWD57_18080).
3-Methyl-2-oxobutanoic acid <=> L-Valine. L-Valine + Pyruvate <=> 3-Methyl-2-oxobutanoic acid + L-Alanine (R01215, EC 2.6.1.66). Catalysed by alanine-synthesizing transaminase: HWD57_00420.
2-Oxobutanoate <=> Propanoyl-CoA. 2 Oxidized ferredoxin + 2-Oxobutanoate + CoA <=> 2 Reduced ferredoxin + Propanoyl-CoA + CO2 + 2 H+ (R01199, EC 1.2.7.1). Catalysed by pyruvate ferredoxin oxidoreductase alpha subunit: porA.
D-Fructose 1-phosphate <=> Glycerone phosphate. D-Fructose 1-phosphate <=> Glycerone phosphate + D-Glyceraldehyde (R02568, EC 4.1.2.13). Catalysed by fructose-bisphosphate aldolase, class II: fbaA.
D-Fructose 1-phosphate <=> D-Fructose 1,6-bisphosphate. ATP + D-Fructose 1-phosphate <=> ADP + D-Fructose 1,6-bisphosphate (R13203, EC 2.7.1.56). Catalysed by 1-phosphofructokinase: pfkB (HWD57_09265).
beta-D-Glucose <=> beta-D-Glucose 6-phosphate. ATP + beta-D-Glucose <=> ADP + beta-D-Glucose 6-phosphate (R01600, EC 2.7.1.2). Catalysed by glucokinase: glk.
CTP <=> CMP. CTP + H2O <=> CMP + Diphosphate (R00515, EC 3.6.1.-). Catalysed by nucleoside triphosphate pyrophosphatase: maf (HWD57_04100).
CMP <=> Cytidine. CMP + H2O <=> Cytidine + Orthophosphate (R00511, EC 3.1.3.5). Catalysed by 5'/3'-nucleotidase: surE.
dUDP <=> dUMP. ATP + dUMP <=> ADP + dUDP (R02098, EC 2.7.4.9). Catalysed by dTMP kinase: HWD57_13880.
L-Serine <=> 5,10-Methylenetetrahydromethanopterin. L-Serine + 5,6,7,8-Tetrahydromethanopterin <=> 5,10-Methylenetetrahydromethanopterin + Glycine + H2O (R09099, EC 2.1.2.1). Catalysed by glycine hydroxymethyltransferase: HWD57_07285.
Chitobiose <=> N-Acetyl-D-glucosamine. Chitobiose + H2O <=> 2 N-Acetyl-D-glucosamine (R00022, EC 3.2.1.52). Catalysed by beta-N-acetylhexosaminidase: nagZ (HWD57_07110).
UMP <=> UTP. UTP + H2O <=> UMP + Diphosphate (R00662, EC 3.6.1.-). Catalysed by nucleoside triphosphate pyrophosphatase: maf.
UMP <=> Uridine. UMP + H2O <=> Uridine + Orthophosphate (R00963, EC 3.1.3.5). Catalysed by 5'/3'-nucleotidase: surE.
Thiamin diphosphate <=> Thiamin monophosphate. Thiamin diphosphate + H2O <=> Thiamin monophosphate + Orthophosphate (R00615, EC 3.6.1.-). Catalysed by ribosome biogenesis GTPase / thiamine phosphate phosphatase: rsgA.
Thiamin diphosphate <=> Thiamin triphosphate. Thiamin diphosphate + ADP <=> Thiamin triphosphate + AMP (R11319, EC 2.7.4.3). Catalysed by adenylate kinase: adk.
Menaquinone <=> Menaquinol. Menaquinone + H+ + NADH <=> Menaquinol + NAD+ (R02964, EC 1.6.5.2). Catalysed by NAD(P)H dehydrogenase (quinone): wrbA (HWD57_23220).
2-Polyprenyl-6-methoxy-1,4-benzoquinone <=> 2-Polyprenyl-3-methyl-6-methoxy-1,4-benzoquinone. 2-Polyprenyl-6-methoxy-1,4-benzoquinone + S-Adenosyl-L-methionine <=> 2-Polyprenyl-3-methyl-6-methoxy-1,4-benzoquinone + S-Adenosyl-L-homocysteine (R08774). Catalysed by demethylmenaquinone methyltransferase / 2-methoxy-6-polyprenyl-1,4-benzoquinol methylase: ubiE.
UDP-N-acetylmuramoyl-L-alanyl-gamma-D-glutamyl-meso-2,6-diaminopimelate <=> UDP-N-acetylmuramoyl-L-alanyl-D-glutamyl-6-carboxy-L-lysyl-D-alanyl-D-alanine. ATP + UDP-N-acetylmuramoyl-L-alanyl-gamma-D-glutamyl-meso-2,6-diaminopimelate + D-Alanyl-D-alanine <=> ADP + Orthophosphate + UDP-N-acetylmuramoyl-L-alanyl-D-glutamyl-6-carboxy-L-lysyl-D-alanyl-D-alanine (R04617, EC 6.3.2.10). Catalysed by UDP-N-acetylmuramoyl-tripeptide--D-alanyl-D-alanine ligase: murF (HWD57_09800).
Undecaprenyl-diphospho-N-acetylmuramoyl-L-alanyl-D-glutamyl-meso-2,6-diaminopimeloyl-D-alanyl-D-alanine <=> Undecaprenyl-diphospho-N-acetylmuramoyl-(N-acetylglucosamine)-L-alanyl-D-glutamyl-meso-2,6-diaminopimeloyl-D-alanyl-D-alanine. Undecaprenyl-diphospho-N-acetylmuramoyl-L-alanyl-D-glutamyl-meso-2,6-diaminopimeloyl-D-alanyl-D-alanine + UDP-N-acetyl-alpha-D-glucosamine <=> Undecaprenyl-diphospho-N-acetylmuramoyl-(N-acetylglucosamine)-L-alanyl-D-glutamyl-meso-2,6-diaminopimeloyl-D-alanyl-D-alanine + UDP (R05032, EC 2.4.1.227). Catalysed by UDP-N-acetylglucosamine--N-acetylmuramyl-(pentapeptide) pyrophosphoryl-undecaprenol N-acetylglucosamine transferase: murG (HWD57_09780).
O-Succinyl-L-homoserine <=> L-Homocysteine. O-Succinyl-L-homoserine + Hydrogen sulfide <=> L-Homocysteine + Succinate (R01288, EC 2.5.1.-). Catalysed by O-succinylhomoserine sulfhydrylase: HWD57_01070.
Indolepyruvate <=> Indole-3-acetaldehyde. Indolepyruvate <=> Indole-3-acetaldehyde + CO2 (R01974, EC 4.1.1.74). Catalysed by indolepyruvate decarboxylase: ipdC (HWD57_16710).
Phenylacetyl-CoA <=> Phenylacetic acid. Phenylacetyl-CoA + H2O <=> Phenylacetic acid + CoA (R09840, EC 3.1.2.-). Catalysed by acyl-CoA thioesterase: paaI (HWD57_14945).
3-Hydroxyanthranilate <=> Cinnavalininate. 2 3-Hydroxyanthranilate + 4 Oxygen <=> Cinnavalininate + 2 Superoxide + 2 Hydrogen peroxide + 2 H+ (R02670, EC 1.11.1.21). Catalysed by catalase-peroxidase: katG.
Nicotinate D-ribonucleotide <=> Nicotinate D-ribonucleoside. Nicotinate D-ribonucleotide + H2O <=> Nicotinate D-ribonucleoside + Orthophosphate (R03346, EC 3.1.3.5). Catalysed by 5'/3'-nucleotidase: surE.
NAD+ <=> NADP+. NADPH + NAD+ + H+ <=> NADP+ + NADH + H+ (R13176, EC 7.1.1.1). Catalysed by proton-translocating NAD(P)+ transhydrogenase subunit beta: pntB (HWD57_10430).
dGDP <=> dGMP. ATP + dGMP <=> ADP + dGDP (R02090, EC 2.7.4.8). Catalysed by guanylate kinase: gmk.
L-Alanine <=> Pyruvate. L-Alanine + NAD+ + H2O <=> Pyruvate + Ammonia + NADH + H+ (R00396, EC 1.4.1.1). Catalysed by alanine dehydrogenase: ald (HWD57_21520).
L-Alanine <=> D-Alanine (R00401, EC 5.1.1.1). Catalysed by alanine racemase: alr (HWD57_02105).
Formate <=> CO2. Formate + NAD+ <=> H+ + CO2 + NADH (R00519, EC 1.17.1.9). Catalysed by formate dehydrogenase major subunit: fdhF (HWD57_12085).
Indole <=> L-Tryptophan. L-Serine + Indole <=> L-Tryptophan + H2O (R00674, EC 4.2.1.20). Catalysed by tryptophan synthase alpha chain: HWD57_01100; tryptophan synthase beta chain: trpB.
Pyridoxal phosphate <=> Pyridoxamine phosphate. Pyridoxamine phosphate + H2O + Oxygen <=> Pyridoxal phosphate + Ammonia + Hydrogen peroxide (R00277, EC 1.4.3.5). Catalysed by pyridoxamine 5'-phosphate oxidase: pdxH.
D-Glucono-1,5-lactone <=> beta-D-Glucose. beta-D-Glucose + NAD+ <=> D-Glucono-1,5-lactone + NADH + H+ (R01520, EC 1.1.1.47). Catalysed by glucose 1-dehydrogenase: HWD57_17765.
D-Glucono-1,5-lactone <=> beta-D-Glucose. beta-D-Glucose + NADP+ <=> D-Glucono-1,5-lactone + NADPH + H+ (R01521, EC 1.1.1.47). Catalysed by glucose 1-dehydrogenase: HWD57_17765.
O-Phospho-L-serine <=> L-Cysteine. O-Phospho-L-serine + Hydrogen sulfide <=> L-Cysteine + Orthophosphate (R07274, EC 2.5.1.47). Catalysed by cysteine synthase: cysK.
dTTP <=> dTMP. dTTP + H2O <=> dTMP + Diphosphate (R11323, EC 3.6.1.-). Catalysed by nucleoside triphosphate pyrophosphatase: maf.
Thymidine <=> dTMP. dTMP + H2O <=> Thymidine + Orthophosphate (R01569, EC 3.1.3.5). Catalysed by 5'/3'-nucleotidase: surE.
7,8-Diaminononanoate <=> 8-Amino-7-(carboxyamino)nonanoate. 7,8-Diaminononanoate + CO2 <=> 8-Amino-7-(carboxyamino)nonanoate (R12933, EC 6.3.3.3). Catalysed by dethiobiotin synthetase: bioD.
Biotin <=> Biotinyl-5'-AMP. ATP + Biotin <=> Diphosphate + Biotinyl-5'-AMP (R01074, EC 6.3.4.15). Catalysed by BirA family transcriptional regulator, biotin operon repressor / biotin---[acetyl-CoA-carboxylase] ligase: HWD57_14575.
Biotinyl-5'-AMP <=> Holo-[carboxylase]. Biotinyl-5'-AMP + Apo-[carboxylase] <=> AMP + Holo-[carboxylase] (R05145, EC 6.3.4.15). Catalysed by BirA family transcriptional regulator, biotin operon repressor / biotin---[acetyl-CoA-carboxylase] ligase: HWD57_14575.
Urea <=> HCO3-. Urea + 2 H2O <=> HCO3- + 2 Ammonia (R13420, EC 3.5.1.5). Catalysed by urease subunit alpha: ureC (HWD57_00540); urease subunit beta: HWD57_00535.
ADP-glucose <=> alpha-Maltose 1-phosphate. ADP-glucose + D-Glucose 1-phosphate <=> ADP + alpha-Maltose 1-phosphate (R11530, EC 2.4.1.342). Catalysed by alpha-maltose-1-phosphate synthase: glgA (HWD57_02155).
alpha-Maltose 1-phosphate <=> Amylose. alpha-Maltose 1-phosphate + Amylose(n) <=> Orthophosphate + Amylose(n+2) (R09994, EC 2.4.99.16). Catalysed by starch synthase (maltosyl-transferring): HWD57_02160.
Maltose <=> D-Glucose. Amylose + n D-Glucose <=> n Maltose (R05196, EC 2.4.1.25). Catalysed by 4-alpha-glucanotransferase: malQ.
O-Acetyl-L-serine <=> S-Sulfo-L-cysteine. O-Acetyl-L-serine + Thiosulfate <=> S-Sulfo-L-cysteine + Acetate (R03132, EC 2.5.1.144). Catalysed by S-sulfo-L-cysteine synthase (O-acetyl-L-serine-dependent): cysM (HWD57_01760).
Reduced FMN <=> Dimethylbenzimidazole. Reduced FMN + Oxygen <=> Dimethylbenzimidazole + D-Erythrose 4-phosphate + H2O (R09083, EC 1.13.11.79). Catalysed by 5,6-dimethylbenzimidazole synthase: bluB (HWD57_15460).
Molybdoenzyme molybdenum cofactor <=> Guanylyl molybdenum cofactor. Molybdoenzyme molybdenum cofactor + GTP <=> Guanylyl molybdenum cofactor + Diphosphate (R11581, EC 2.7.7.77). Catalysed by molybdenum cofactor guanylyltransferase: mobA (HWD57_10785).
Propanoate <=> Propanoyl-CoA. ATP + Propanoate + CoA <=> AMP + Diphosphate + Propanoyl-CoA (R00925, EC 6.2.1.1). Catalysed by acetyl-CoA synthetase: acs, HWD57_19600.
sn-Glycerol 3-phosphate <=> Glycerol. ATP + Glycerol <=> ADP + sn-Glycerol 3-phosphate (R00847, EC 2.7.1.30). Catalysed by glycerol kinase: glpK (HWD57_03850).
sn-Glycerol 3-phosphate <=> 1-Acyl-sn-glycerol 3-phosphate. Acyl phosphate + sn-Glycerol 3-phosphate <=> 1-Acyl-sn-glycerol 3-phosphate + Orthophosphate (R12241, EC 2.3.1.275). Catalysed by acyl phosphate:glycerol-3-phosphate acyltransferase: plsY (HWD57_14360).
CDP-diacylglycerol <=> Phosphatidylglycerophosphate. CDP-diacylglycerol + sn-Glycerol 3-phosphate <=> CMP + Phosphatidylglycerophosphate (R01801, EC 2.7.8.5). Catalysed by CDP-diacylglycerol---glycerol-3-phosphate 3-phosphatidyltransferase: pgsA (HWD57_07095).
Cardiolipin <=> Phosphatidylglycerol. 2 Phosphatidylglycerol <=> Cardiolipin + Glycerol (R07390, EC 2.7.8.-). Catalysed by cardiolipin synthase A/B: clsB (HWD57_10175), cls (HWD57_11910).
D-Glucose 6-phosphate <=> D-Glucose. ATP + D-Glucose <=> ADP + D-Glucose 6-phosphate (R00299, EC 2.7.1.2). Catalysed by glucokinase: glk.
D-Glucose 6-phosphate <=> D-Fructose 6-phosphate (R00771, EC 5.3.1.9). Catalysed by glucose-6-phosphate isomerase: pgi.
Cys-Gly <=> Glycine + L-Cysteine. Cys-Gly + H2O <=> L-Cysteine + Glycine (R00899, EC 3.4.11.2). Catalysed by aminopeptidase N: pepN (HWD57_11215).
R-S-Cysteinylglycine <=> S-Substituted L-cysteine. R-S-Cysteinylglycine + H2O <=> S-Substituted L-cysteine + Glycine (R04951, EC 3.4.11.2). Catalysed by aminopeptidase N: pepN.
Glutathione disulfide <=> Glutathione. Hydrogen peroxide + 2 Glutathione <=> Glutathione disulfide + 2 H2O (R00274, EC 1.11.1.9). Catalysed by glutathione peroxidase: HWD57_02495.
(R)-Malate <=> Pyruvate. (R)-Malate + NAD+ <=> Pyruvate + CO2 + NADH + H+ (R00215, EC 1.1.1.83). Catalysed by tartrate dehydrogenase/decarboxylase / D-malate dehydrogenase: HWD57_12475.
L-Asparagine <=> L-Aspartate. ATP + L-Aspartate + L-Glutamine + H2O <=> AMP + Diphosphate + L-Asparagine + L-Glutamate (R00578, EC 6.3.5.4). Catalysed by asparagine synthase (glutamine-hydrolysing): HWD57_09950, HWD57_11410.
ITP <=> IMP. ITP + H2O <=> IMP + Diphosphate (R00720, EC 3.6.1.66). Catalysed by XTP/dITP diphosphohydrolase: rdgB.
ITP <=> IDP. ATP + IDP <=> ADP + ITP (R00722, EC 2.7.4.6). Catalysed by nucleoside-diphosphate kinase: ndk.
Cob(I)alamin <=> Cobamide coenzyme. ATP + Cob(I)alamin <=> Triphosphate + Cobamide coenzyme (R01492, EC 2.5.1.17). Catalysed by cob(I)alamin adenosyltransferase: cobO.
Deoxycytidine <=> dCMP. dCMP + H2O <=> Deoxycytidine + Orthophosphate (R01664, EC 3.1.3.5). Catalysed by 5'/3'-nucleotidase: surE.
Pyridoxal <=> Pyridoxamine. Pyridoxamine + H2O + Oxygen <=> Pyridoxal + Ammonia + Hydrogen peroxide (R01710, EC 1.4.3.5). Catalysed by pyridoxamine 5'-phosphate oxidase: pdxH.
Pyridoxal <=> Pyridoxine. Pyridoxine + Oxygen <=> Pyridoxal + Hydrogen peroxide (R01711, EC 1.4.3.5). Catalysed by pyridoxamine 5'-phosphate oxidase: pdxH.
Nicotinamide-beta-riboside <=> Nicotinamide D-ribonucleotide. Nicotinamide D-ribonucleotide + H2O <=> Nicotinamide-beta-riboside + Orthophosphate (R02323, EC 3.1.3.5). Catalysed by 5'/3'-nucleotidase: surE.
Nicotinamide D-ribonucleotide <=> NAD+. ATP + Nicotinamide D-ribonucleotide <=> Diphosphate + NAD+ (R00137, EC 2.7.7.18). Catalysed by nicotinate-nucleotide adenylyltransferase: nadD.
Deoxyuridine <=> dUMP. dUMP + H2O <=> Deoxyuridine + Orthophosphate (R02102, EC 3.1.3.5). Catalysed by 5'/3'-nucleotidase: surE.
beta-D-Fructose 6-phosphate <=> alpha-D-Glucose 6-phosphate. alpha-D-Glucose 6-phosphate <=> beta-D-Fructose 6-phosphate (R02740, EC 5.3.1.9). Catalysed by glucose-6-phosphate isomerase: pgi.
(3R)-3-Hydroxyacyl-[acyl-carrier protein] <=> trans-2,3-Dehydroacyl-[acyl-carrier protein]. (3R)-3-Hydroxyacyl-[acyl-carrier protein] <=> trans-2,3-Dehydroacyl-[acyl-carrier protein] + H2O (R10208, EC 4.2.1.59). Catalysed by 3-hydroxyacyl-[acyl-carrier-protein] dehydratase: fabZ.
UDP-N-acetylmuramoyl-L-alanine <=> UDP-N-acetylmuramoyl-L-alanyl-D-glutamate. ATP + UDP-N-acetylmuramoyl-L-alanine + D-Glutamate <=> ADP + Orthophosphate + UDP-N-acetylmuramoyl-L-alanyl-D-glutamate (R02783, EC 6.3.2.9). Catalysed by UDP-N-acetylmuramoylalanine--D-glutamate ligase: murD (HWD57_09790).
UDP-N-acetylmuramoyl-L-alanyl-gamma-D-glutamyl-L-lysine <=> UDPMurNAc(oyl-L-Ala-D-gamma-Glu-L-Lys-D-Ala-D-Ala). ATP + UDP-N-acetylmuramoyl-L-alanyl-gamma-D-glutamyl-L-lysine + D-Alanyl-D-alanine <=> ADP + Orthophosphate + UDPMurNAc(oyl-L-Ala-D-gamma-Glu-L-Lys-D-Ala-D-Ala) (R04573, EC 6.3.2.10). Catalysed by UDP-N-acetylmuramoyl-tripeptide--D-alanyl-D-alanine ligase: murF.
MurAc(oyl-L-Ala-D-gamma-Glu-L-Lys-D-Ala-D-Ala)-diphospho-undecaprenol <=> Undecaprenyl-diphospho-N-acetylmuramoyl-(N-acetylglucosamine)-L-alanyl-gamma-D-glutamyl-L-lysyl-D-alanyl-D-alanine. MurAc(oyl-L-Ala-D-gamma-Glu-L-Lys-D-Ala-D-Ala)-diphospho-undecaprenol + UDP-N-acetyl-alpha-D-glucosamine <=> Undecaprenyl-diphospho-N-acetylmuramoyl-(N-acetylglucosamine)-L-alanyl-gamma-D-glutamyl-L-lysyl-D-alanyl-D-alanine + UDP (R05662, EC 2.4.1.227). Catalysed by UDP-N-acetylglucosamine--N-acetylmuramyl-(pentapeptide) pyrophosphoryl-undecaprenol N-acetylglucosamine transferase: murG.
XTP <=> Xanthosine 5'-phosphate. XTP + H2O <=> Xanthosine 5'-phosphate + Diphosphate (R02720, EC 3.6.1.66). Catalysed by XTP/dITP diphosphohydrolase: rdgB.
Vinylacetyl-CoA <=> Crotonoyl-CoA (R03031, EC 5.3.3.3). Catalysed by 4-hydroxybutyryl-CoA dehydratase / vinylacetyl-CoA-Delta-isomerase: HWD57_21200.
3'-AMP <=> Adenosine. 3'-AMP + H2O <=> Adenosine + Orthophosphate (R01562, EC 3.1.3.6). Catalysed by 5'/3'-nucleotidase: surE.
3'-UMP <=> Uridine. 3'-UMP + H2O <=> Uridine + Orthophosphate (R01877, EC 3.1.3.6). Catalysed by 5'/3'-nucleotidase: surE.
Carbamate <=> Carbamoyl phosphate. ATP + Carbamate <=> ADP + Carbamoyl phosphate (R01395, EC 6.3.5.5). Catalysed by carbamoyl-phosphate synthase large subunit: carB; carbamoyl-phosphate synthase small subunit: carA.
Hydrogen selenide <=> Selenophosphoric acid. ATP + Hydrogen selenide + H2O <=> AMP + Selenophosphoric acid + Orthophosphate (R03595, EC 2.7.9.3). Catalysed by selenide, water dikinase: selD (HWD57_22885).
Phylloquinone <=> Phylloquinol. Phylloquinone + NADH + H+ <=> Phylloquinol + NAD+ (R03816, EC 1.6.5.2). Catalysed by NAD(P)H dehydrogenase (quinone): wrbA.
Glutaminyl-tRNA <=> L-Glutamyl-tRNA(Gln). Glutaminyl-tRNA + L-Glutamate + Orthophosphate + ADP <=> L-Glutamyl-tRNA(Gln) + L-Glutamine + ATP + H2O (R03905, EC 6.3.5.7). Catalysed by aspartyl-tRNA(Asn)/glutamyl-tRNA(Gln) amidotransferase subunit A: gatA (HWD57_15565); aspartyl-tRNA(Asn)/glutamyl-tRNA(Gln) amidotransferase subunit B: gatB (HWD57_15560); aspartyl-tRNA(Asn)/glutamyl-tRNA(Gln) amidotransferase subunit C: gatC (HWD57_15570).
3'-CMP <=> Cytidine. 3'-CMP + H2O <=> Cytidine + Orthophosphate (R02370, EC 3.1.3.6). Catalysed by 5'/3'-nucleotidase: surE.
3-Hydroxyisovaleryl-CoA <=> 3-Methylcrotonyl-CoA. 3-Hydroxyisovaleryl-CoA <=> 3-Methylcrotonyl-CoA + H2O (R04137, EC 4.2.1.17). Catalysed by enoyl-CoA hydratase: HWD57_17185.
(2S,3S)-3-Hydroxy-2-methylbutanoyl-CoA <=> 2-Methylbut-2-enoyl-CoA. (2S,3S)-3-Hydroxy-2-methylbutanoyl-CoA <=> 2-Methylbut-2-enoyl-CoA + H2O (R04204, EC 4.2.1.17). Catalysed by enoyl-CoA hydratase: HWD57_17185.
2-Methylbut-2-enoyl-CoA <=> (S)-2-Methylbutanoyl-CoA. (S)-2-Methylbutanoyl-CoA + Acceptor <=> 2-Methylbut-2-enoyl-CoA + Reduced acceptor (R03172, EC 1.3.8.1). Catalysed by butyryl-CoA dehydrogenase: HWD57_10775.
Selenohomocysteine <=> L-Selenomethionine. Selenohomocysteine + 5-Methyltetrahydropteroyltri-L-glutamate <=> L-Selenomethionine + Tetrahydropteroyltri-L-glutamate (R09365, EC 2.1.1.13). Catalysed by 5-methyltetrahydrofolate--homocysteine methyltransferase: metH.
L-Selenomethionine <=> Selenomethionyl-tRNA(Met). ATP + L-Selenomethionine + tRNA(Met) <=> AMP + Diphosphate + Selenomethionyl-tRNA(Met) (R04773, EC 6.1.1.10). Catalysed by methionyl-tRNA synthetase: metG (HWD57_13335).
Guanosine 3'-phosphate <=> Guanosine. Guanosine 3'-phosphate + H2O <=> Guanosine + Orthophosphate (R02148, EC 3.1.3.6). Catalysed by 5'/3'-nucleotidase: surE.
Chloroacetic acid <=> Glycolate. Chloroacetic acid + H2O <=> Glycolate + Hydrochloric acid (R05287, EC 3.8.1.2). Catalysed by 2-haloacid dehalogenase: HWD57_21995.
Cobalt-precorrin 3 <=> Cobalt-precorrin 4. Cobalt-precorrin 3 + S-Adenosyl-L-methionine <=> Cobalt-precorrin 4 + S-Adenosyl-L-homocysteine (R05809, EC 2.1.1.131). Catalysed by precorrin-3B C17-methyltransferase / cobalt-factor III methyltransferase: cobJ.
(R,R)-Tartaric acid <=> 2-Hydroxy-3-oxosuccinate. (R,R)-Tartaric acid + NAD+ <=> 2-Hydroxy-3-oxosuccinate + NADH + H+ (R06180, EC 1.1.1.93). Catalysed by tartrate dehydrogenase/decarboxylase / D-malate dehydrogenase: HWD57_12475.
(S)-2-Aminobutanoate <=> 2-Oxobutanoate. (S)-2-Aminobutanoate + 2-Oxoglutarate <=> 2-Oxobutanoate + L-Glutamate (R10991, EC 2.6.1.42). Catalysed by branched-chain amino acid aminotransferase: HWD57_00860.
(S)-2-Aminobutanoate <=> gamma-L-Glutamyl-L-2-aminobutyrate. ATP + L-Glutamate + (S)-2-Aminobutanoate <=> ADP + Orthophosphate + gamma-L-Glutamyl-L-2-aminobutyrate (R10993, EC 6.3.2.2). Catalysed by glutamate---cysteine ligase: gshA.
gamma-L-Glutamyl-L-2-aminobutyrate <=> Ophthalmate. ATP + gamma-L-Glutamyl-L-2-aminobutyrate + Glycine <=> ADP + Orthophosphate + Ophthalmate (R10994, EC 6.3.2.3). Catalysed by glutathione synthase: gshB.
H. pylori KDO2-lipid IVA <=> Stearoyl-KDO2-lipid IVA. Octadecanoyl-[acyl-carrier protein] + H. pylori KDO2-lipid IVA <=> Stearoyl-KDO2-lipid IVA + Acyl-carrier protein (R12193, EC 2.3.1.-). Catalysed by Kdo2-lipid IVA lauroyltransferase/acyltransferase: HWD57_05610.
Acyl-[acyl-carrier protein] <=> Acyl phosphate. Acyl-[acyl-carrier protein] + Orthophosphate <=> Acyl phosphate + Acyl-carrier protein (R12240, EC 2.3.1.274). Catalysed by phosphate acyltransferase: plsX (HWD57_07565).

## Other genes on the map
ccoN (HWD57_22790): cytochrome c oxidase cbb3-type subunit I [K00404; EC 7.1.1.9]
ccoO (HWD57_22785): cytochrome c oxidase cbb3-type subunit II [K00405]
ccoP (HWD57_22775): cytochrome c oxidase cbb3-type subunit III [K00406]
petA (HWD57_07460): ubiquinol-cytochrome c reductase iron-sulfur subunit [K00411; EC 7.1.1.8]
petA (HWD57_14355): ubiquinol-cytochrome c reductase iron-sulfur subunit [K00411; EC 7.1.1.8]
HWD57_07455: cytochrome bc complex cytochrome b subunit [K00412]
atpB (HWD57_06505): F-type H+-transporting ATPase subunit a [K02108]
atpE (HWD57_06500): F-type H+-transporting ATPase subunit c [K02110]
atpD (HWD57_06475): F-type H+/Na+-transporting ATPase subunit beta [K02112; EC 7.1.2.2, 7.2.2.1]
HWD57_06490: F0F1 ATP synthase subunit delta [K02113]
atpG (HWD57_06480): F-type H+-transporting ATPase subunit gamma [K02115]
ctaD (HWD57_02920): cytochrome c oxidase subunit I [K02274; EC 7.1.1.9]
waaF (HWD57_00870): lipopolysaccharide heptosyltransferase II [K02843; EC 2.4.99.24]
rfaP (HWD57_11510): lipopolysaccharide core heptose(I) kinase [K02848; EC 2.7.1.235]
HWD57_09810: penicillin-binding protein 2 [K03587; EC 3.4.16.4]
mtgA (HWD57_13370): peptidoglycan glycosyltransferase [K03814; EC 2.4.99.28]
HWD57_11540: penicillin-binding protein 1A [K05366; EC 2.4.99.28, 3.4.16.4]
pbpC (HWD57_08845): penicillin-binding protein 1C [K05367; EC 2.4.99.28]
mrdA (HWD57_15590): penicillin-binding protein 2 [K05515; EC 3.4.16.4]

## Modules complete in this genome
Valine/isoleucine biosynthesis, pyruvate => valine / 2-oxobutanoate => isoleucine (M00019)
Cysteine biosynthesis, serine => cysteine (M00021)
Shikimate pathway, phosphoenolpyruvate + erythrose-4P => chorismate (M00022)
Tryptophan biosynthesis, chorismate => tryptophan (M00023)
Phenylalanine biosynthesis, chorismate => phenylpyruvate => phenylalanine (M00024)
Tyrosine biosynthesis, chorismate => HPP => tyrosine (M00025)
Histidine biosynthesis, PRPP => histidine (M00026)
Ornithine biosynthesis, glutamate => ornithine (M00028)
De novo purine biosynthesis, PRPP + glutamine => IMP (M00048)
Adenine ribonucleotide biosynthesis, IMP => ADP,ATP (M00049)
Guanine ribonucleotide biosynthesis, IMP => GDP,GTP (M00050)
Cytochrome c oxidase, cbb3-type (M00156)
CMP-KDO biosynthesis, ribulose-5P => CMP-KDO (M00063)
ADP-LDmanHep biosynthesis, sedoheptulose-7P => ADP-LDmanHep (M00064)
NADH:quinone oxidoreductase, prokaryotes (M00144)
Succinate dehydrogenase, prokaryotes (M00149)
Citrate cycle, first carbon oxidation, oxaloacetate => 2-oxoglutarate (M00010)
Citrate cycle, second carbon oxidation, 2-oxoglutarate => oxaloacetate (M00011)
Glyoxylate cycle (M00012)
Glycolysis, core module involving three-carbon compounds (M00002)
Gluconeogenesis, oxaloacetate => fructose-6P (M00003)
Ubiquinone biosynthesis, prokaryotes, chorismate (+ polyprenyl-PP) => ubiquinol (M00117)
Glutathione biosynthesis, glutamate => glutathione (M00118)
Pantothenate biosynthesis, valine/L-aspartate => pantothenate (M00119)
Lysine biosynthesis, succinyl-DAP pathway, aspartate => lysine (M00016)
Coenzyme A biosynthesis, pantothenate => CoA (M00120)
Heme biosynthesis, plants and bacteria, glutamate => heme (M00121)
Cobalamin biosynthesis, cobyrinate a,c-diamide => cobalamin (M00122)
Biotin biosynthesis, pimeloyl-ACP/CoA => biotin (M00123)
Cytochrome bc1 complex respiratory unit (M00151)
Cytochrome c oxidase, prokaryotes (M00155)
UDP-Glc biosynthesis, Glc => UDP-Glc (M00549)
Assimilatory nitrate reduction, nitrate => ammonia (M00531)
Isoleucine biosynthesis, threonine => 2-oxobutanoate => isoleucine (M00570)
Pimeloyl-ACP biosynthesis, BioC-BioH pathway, malonyl-ACP => pimeloyl-ACP (M00572)
F-type ATPase, prokaryotes and chloroplasts (M00157)
Phosphate acetyltransferase-acetate kinase pathway, acetyl-CoA => acetate (M00579)
Leucine biosynthesis, 2-oxoisovalerate => 2-oxoisocaproate (M00432)
Fatty acid biosynthesis, elongation (M00083)
beta-Oxidation (M00087)
Phosphatidylethanolamine (PE) biosynthesis, PA => PS => PE (M00093)
dTDP-L-Rha biosynthesis, Glc-1P => dTDP-L-Rha (M00793)
Glycogen biosynthesis, glucose-1P => glycogen/starch (M00854)
Lipoic acid biosynthesis, plants and bacteria, octanoyl-ACP => dihydrolipoyl-E2/H (M00881)
UDP-GlcNAc biosynthesis, prokaryotes, Fru-6P => UDP-GlcNAc (M00909)
UDP-MurNAc biosynthesis, Fru-6P => UDP-MurNAc (M00995)
PreQ1 biosynthesis, GTP => 7-Aminomethyl-7-deazaguanine (M00988)
Methylcitrate cycle (M00982)
